Pathway: Biosynthesis of nucleotide sugars - Citrobacter enshiensis
KEGG pathway cens01250
Organism: Citrobacter enshiensis (Prokaryotes > Bacteria > Enterobacteria > Citrobacter)
Genes are placed on KEGG's reference pathway by orthology. The organism may not use every step.
Class: Pathway map

[CMP-KDO biosynthesis, ribulose-5P => CMP-KDO (module M00063, complete in this genome)]
1) D-Ribulose 5-phosphate => D-Arabinose 5-phosphate. D-Arabinose 5-phosphate <=> D-Ribulose 5-phosphate (R01530, EC 5.3.1.13). Catalysed by arabinose-5-phosphate isomerase: kdsD (P2W74_02410).
2) D-Arabinose 5-phosphate => 3-Deoxy-D-manno-octulosonate 8-phosphate. 3-Deoxy-D-manno-octulosonate 8-phosphate + Orthophosphate <=> Phosphoenolpyruvate + D-Arabinose 5-phosphate + H2O (R03254, EC 2.5.1.55). Catalysed by 2-dehydro-3-deoxyphosphooctonate aldolase (KDO 8-P synthase): kdsA (P2W74_10515).
3) 3-Deoxy-D-manno-octulosonate 8-phosphate => 3-Deoxy-D-manno-octulosonate. 3-Deoxy-D-manno-octulosonate 8-phosphate + H2O <=> 3-Deoxy-D-manno-octulosonate + Orthophosphate (R03350, EC 3.1.3.45). Catalysed by 3-deoxy-D-manno-octulosonate 8-phosphate phosphatase (KDO 8-P phosphatase): kdsC (P2W74_02405).
4) 3-Deoxy-D-manno-octulosonate => CMP-3-deoxy-D-manno-octulosonate. CTP + 3-Deoxy-D-manno-octulosonate <=> Diphosphate + CMP-3-deoxy-D-manno-octulosonate (R03351, EC 2.7.7.38). Catalysed by 3-deoxy-manno-octulosonate cytidylyltransferase (CMP-KDO synthetase): kdsB (P2W74_14880).

[dTDP-D-Fuc4NAc biosynthesis, Glc-1P => dTDP-D-Fuc4NAc (module M01025, complete in this genome)]
1) D-Glucose 1-phosphate => dTDP-glucose. dTTP + D-Glucose 1-phosphate <=> Diphosphate + dTDP-glucose (R02328, EC 2.7.7.24). Catalysed by glucose-1-phosphate thymidylyltransferase: rfbA (P2W74_23020).
2) dTDP-glucose => dTDP-4-oxo-6-deoxy-D-glucose. dTDP-glucose <=> dTDP-4-oxo-6-deoxy-D-glucose + H2O (R06513, EC 4.2.1.46). Catalysed by dTDP-glucose 4,6-dehydratase: rffG (P2W74_23025).
3) dTDP-4-oxo-6-deoxy-D-glucose => dTDP-4-amino-4,6-dideoxy-D-galactose. dTDP-4-amino-4,6-dideoxy-D-galactose + 2-Oxoglutarate <=> dTDP-4-oxo-6-deoxy-D-glucose + L-Glutamate (R04438, EC 2.6.1.59). Catalysed by dTDP-4-amino-4,6-dideoxygalactose transaminase: rffA (P2W74_23010).
4) dTDP-4-amino-4,6-dideoxy-D-galactose => dTDP-4-acetamido-4,6-dideoxy-alpha-D-galactose. Acetyl-CoA + dTDP-4-amino-4,6-dideoxy-D-galactose <=> CoA + dTDP-4-acetamido-4,6-dideoxy-alpha-D-galactose (R10142, EC 2.3.1.210). Catalysed by dTDP-4-amino-4,6-dideoxy-D-galactose acyltransferase: rffC (P2W74_23015).

[UDP-Glc biosynthesis, Glc => UDP-Glc (module M00549, complete in this genome)]
1) alpha-D-Glucose => alpha-D-Glucose 6-phosphate. ATP + alpha-D-Glucose <=> ADP + alpha-D-Glucose 6-phosphate (R01786, EC 2.7.1.2). Catalysed by glucokinase: glk (P2W74_06995); glucokinase: P2W74_08215.
2) alpha-D-Glucose 6-phosphate => D-Glucose 1-phosphate. D-Glucose 1-phosphate <=> alpha-D-Glucose 6-phosphate (R00959, EC 5.4.2.2). Catalysed by phosphoglucomutase: pgm (P2W74_16115).
3) D-Glucose 1-phosphate => UDP-glucose. UTP + D-Glucose 1-phosphate <=> Diphosphate + UDP-glucose (R00289, EC 2.7.7.9). Catalysed by UTP--glucose-1-phosphate uridylyltransferase: galF (P2W74_08455), galU (P2W74_10625).

[GDP-Man biosynthesis, Fru-6P => GDP-Man (module M01000, complete in this genome)]
1) D-Fructose 6-phosphate <=> D-Mannose 6-phosphate. D-Mannose 6-phosphate <=> D-Fructose 6-phosphate (R00772, EC 5.3.1.8). Catalysed by mannose-6-phosphate isomerase: manA (P2W74_12570).
2) D-Mannose 6-phosphate <=> D-Mannose 1-phosphate (R01818, EC 5.4.2.8). Catalysed by phosphomannomutase: cpsG (P2W74_08465).
3) D-Mannose 1-phosphate => GDP-mannose. GTP + D-Mannose 1-phosphate <=> Diphosphate + GDP-mannose (R00885, EC 2.7.7.13). Catalysed by mannose-1-phosphate guanylyltransferase: cpsB (P2W74_08425).

[UDP-Gal biosynthesis, Gal => UDP-Gal (module M00554, complete in this genome)]
1) alpha-D-Galactose => alpha-D-Galactose 1-phosphate. ATP + alpha-D-Galactose <=> ADP + alpha-D-Galactose 1-phosphate (R01092, EC 2.7.1.6). Catalysed by galactokinase: galK (P2W74_15780).
2) alpha-D-Galactose 1-phosphate => UDP-alpha-D-galactose. UDP-glucose + alpha-D-Galactose 1-phosphate <=> D-Glucose 1-phosphate + UDP-alpha-D-galactose (R00955, EC 2.7.7.12). Catalysed by UDPglucose--hexose-1-phosphate uridylyltransferase: galT (P2W74_15775).

[UDP-ManNAcA biosynthesis, UDP-GlcNAc => UDP-ManNAcA (module M01014, complete in this genome)]
1) UDP-N-acetyl-alpha-D-glucosamine <=> UDP-N-acetyl-D-mannosamine (R00420, EC 5.1.3.14). Catalysed by UDP-N-acetylglucosamine 2-epimerase (non-hydrolysing): wecB (P2W74_23035).
2) UDP-N-acetyl-D-mannosamine => UDP-N-acetyl-D-mannosaminouronate. UDP-N-acetyl-D-mannosamine + 2 NAD+ + H2O <=> UDP-N-acetyl-D-mannosaminouronate + 2 NADH + 2 H+ (R03317, EC 1.1.1.336). Catalysed by UDP-N-acetyl-D-mannosaminuronic acid dehydrogenase: wecC (P2W74_23030).

[CMP-8eLeg5Ac7Ac biosynthesis, UDP-GlcNAc => CMP-8eLeg5Ac7Ac (module M01008, partly present)]
1) UDP-N-acetyl-alpha-D-glucosamine => UDP-2-acetamido-2,6-dideoxy-beta-L-arabino-hexos-4-ulose. UDP-N-acetyl-alpha-D-glucosamine <=> UDP-2-acetamido-2,6-dideoxy-beta-L-arabino-hexos-4-ulose + H2O (R09697, EC 4.2.1.115). Catalysed by UDP-N-acetylglucosamine 4,6-dehydratase: P2W74_17960.
2) UDP-2-acetamido-2,6-dideoxy-beta-L-arabino-hexos-4-ulose => UDP-4-amino-4,6-dideoxy-N-acetyl-beta-L-idosamine. UDP-2-acetamido-2,6-dideoxy-beta-L-arabino-hexos-4-ulose + L-Glutamate <=> UDP-4-amino-4,6-dideoxy-N-acetyl-beta-L-idosamine + 2-Oxoglutarate (R12606, EC 2.6.1.-). Catalysed by UDP-4-amino-4,6-dideoxy-N-acetyl-beta-L-idosamine transaminase / UDP-N-acetylbacillosamine transaminase: P2W74_17955.
3) UDP-4-amino-4,6-dideoxy-N-acetyl-beta-L-idosamine => UDP-2,4-diacetamido-2,4,6-trideoxy-beta-L-idose. UDP-4-amino-4,6-dideoxy-N-acetyl-beta-L-idosamine + Acetyl-CoA <=> UDP-2,4-diacetamido-2,4,6-trideoxy-beta-L-idose + CoA (R12561, EC 2.3.1.-). Catalysed by UDP-4-amino-4,6-dideoxy-N-acetyl-beta-L-idosamine acetyltransferase: P2W74_17940.
4) UDP-2,4-diacetamido-2,4,6-trideoxy-beta-L-idose <=> UDP-2,4-diacetamido-2,4,6-trideoxy-beta-L-gulose (R12563, EC 5.1.3.-). Catalysed by UDP-2,4-diacetamido-2,4,6-trideoxy-beta-L-idose 2-epimerase: neuC (P2W74_17950).
5) UDP-2,4-diacetamido-2,4,6-trideoxy-beta-L-gulose => 2,4-Diacetamido-2,4,6-trideoxy-beta-L-gulose. UDP-2,4-diacetamido-2,4,6-trideoxy-beta-L-gulose + H2O <=> 2,4-Diacetamido-2,4,6-trideoxy-beta-L-gulose + UDP (R12564, EC 3.6.1.-). Catalysed by UDP-2,4-diacetamido-2,4,6-trideoxy-beta-L-gulopyranose hydrolase / UDP-2-acetamido-4-(D-alanylamino)-2,4,6-trideoxy-alpha-D-mannopyranose hydrolase: P2W74_17935.
6) 2,4-Diacetamido-2,4,6-trideoxy-beta-L-gulose => 5,7-Diacetamido-3,5,7,9-tetradeoxy-L-glycero-D-galacto-non-2-ulosonic acid. 2,4-Diacetamido-2,4,6-trideoxy-beta-L-gulose + Phosphoenolpyruvate + H2O <=> 5,7-Diacetamido-3,5,7,9-tetradeoxy-L-glycero-D-galacto-non-2-ulosonic acid + Orthophosphate (R12565, EC 2.5.1.-). Catalysed by 2,4-diacetamido-2,4,6-trideoxy-beta-L-gulose transferase: neuB (P2W74_17945).
7) 5,7-Diacetamido-3,5,7,9-tetradeoxy-L-glycero-D-galacto-non-2-ulosonic acid => CMP-5,7-diacetamido-3,5,7,9-tetradeoxy-L-glycero-D-galacto-non-2-ulosonic acid. Reaction R12568. No gene is listed for this step.

[ADP-LDmanHep biosynthesis, sedoheptulose-7P => ADP-LDmanHep (module M00064, partly present)]
1) Sedoheptulose 7-phosphate <=> D-glycero-beta-D-manno-Heptose 7-phosphate (R05645, EC 5.3.1.28). Catalysed by D-sedoheptulose 7-phosphate isomerase: lpcA (P2W74_18390).
2) D-glycero-beta-D-manno-Heptose 7-phosphate => D-glycero-beta-D-manno-Heptose 1,7-bisphosphate. ATP + D-glycero-beta-D-manno-Heptose 7-phosphate <=> ADP + D-glycero-beta-D-manno-Heptose 1,7-bisphosphate (R05646, EC 2.7.1.167). Catalysed by D-beta-D-heptose 7-phosphate kinase / D-beta-D-heptose 1-phosphate adenosyltransferase: hldE (P2W74_03285).
3) D-glycero-beta-D-manno-Heptose 1,7-bisphosphate => D-glycero-beta-D-manno-Heptose 1-phosphate. Reaction R05647. No gene is listed for this step.
4) D-glycero-beta-D-manno-Heptose 1-phosphate => ADP-D-glycero-beta-D-manno-heptose. ATP + D-glycero-beta-D-manno-Heptose 1-phosphate <=> Diphosphate + ADP-D-glycero-beta-D-manno-heptose (R05644, EC 2.7.7.70). Catalysed by D-beta-D-heptose 7-phosphate kinase / D-beta-D-heptose 1-phosphate adenosyltransferase: hldE.
5) ADP-D-glycero-beta-D-manno-heptose <=> ADP-L-glycero-beta-D-manno-heptose (R05176, EC 5.1.3.20). Catalysed by ADP-L-glycero-D-manno-heptose 6-epimerase: rfaD (P2W74_00465).

[UDP-MurNAc biosynthesis, Fru-6P => UDP-MurNAc (module M00995, partly present)]
1) D-Fructose 6-phosphate => D-Glucosamine 6-phosphate. Reaction R00768. No gene is listed for this step.
2) D-Glucosamine 6-phosphate => alpha-D-Glucosamine 1-phosphate. alpha-D-Glucosamine 1-phosphate <=> D-Glucosamine 6-phosphate (R02060, EC 5.4.2.10). Catalysed by phosphoglucosamine mutase: glmM (P2W74_02515).
3) alpha-D-Glucosamine 1-phosphate => N-Acetyl-alpha-D-glucosamine 1-phosphate. Reaction R05332. No gene is listed for this step.
4) N-Acetyl-alpha-D-glucosamine 1-phosphate => UDP-N-acetyl-alpha-D-glucosamine. Reaction R00416. No gene is listed for this step.
5) UDP-N-acetyl-alpha-D-glucosamine => UDP-N-acetyl-3-(1-carboxyvinyl)-D-glucosamine. Phosphoenolpyruvate + UDP-N-acetyl-alpha-D-glucosamine <=> UDP-N-acetyl-3-(1-carboxyvinyl)-D-glucosamine + Orthophosphate (R00660, EC 2.5.1.7). Catalysed by UDP-N-acetylglucosamine 1-carboxyvinyltransferase: murA (P2W74_02450).
6) UDP-N-acetyl-3-(1-carboxyvinyl)-D-glucosamine => UDP-N-acetylmuramate. UDP-N-acetylmuramate + NAD+ <=> UDP-N-acetyl-3-(1-carboxyvinyl)-D-glucosamine + NADH + H+ (R03191, EC 1.3.1.98). Catalysed by UDP-N-acetylmuramate dehydrogenase: murB (P2W74_21890). Alternatively: UDP-N-acetylmuramate + NADP+ <=> UDP-N-acetyl-3-(1-carboxyvinyl)-D-glucosamine + NADPH + H+ (R03192, EC 1.3.1.98). Catalysed by UDP-N-acetylmuramate dehydrogenase: murB.

[Und-P-alpha-L-Ara4N biosynthesis, UDP-Glc => UDP-L-Ara4FN => Und-P-alpha-L-Ara4N (module M00761, partly present)]
1) UDP-glucose => UDP-glucuronate. Reaction R00286. No gene is listed for this step.
2) UDP-glucuronate => UDP-L-Ara4O. UDP-glucuronate + NAD+ <=> UDP-L-Ara4O + CO2 + NADH + H+ (R07658, EC 1.1.1.305). Catalysed by UDP-4-amino-4-deoxy-L-arabinose formyltransferase / UDP-glucuronic acid dehydrogenase (UDP-4-keto-hexauronic acid decarboxylating): arnA (P2W74_07515).
3) UDP-L-Ara4O => UDP-L-Ara4N. UDP-L-Ara4O + L-Glutamate <=> UDP-L-Ara4N + 2-Oxoglutarate (R07659, EC 2.6.1.87). Catalysed by UDP-4-amino-4-deoxy-L-arabinose-oxoglutarate aminotransferase: arnB (P2W74_07525).
4) UDP-L-Ara4N => UDP-L-Ara4FN. 10-Formyltetrahydrofolate + UDP-L-Ara4N <=> Tetrahydrofolate + UDP-L-Ara4FN (R07660, EC 2.1.2.13). Catalysed by UDP-4-amino-4-deoxy-L-arabinose formyltransferase / UDP-glucuronic acid dehydrogenase (UDP-4-keto-hexauronic acid decarboxylating): arnA.
5) UDP-L-Ara4FN => Undecaprenyl phosphate alpha-L-Ara4FN. UDP-L-Ara4FN + di-trans,poly-cis-Undecaprenyl phosphate <=> Undecaprenyl phosphate alpha-L-Ara4FN + UDP (R07661, EC 2.4.2.53). Catalysed by undecaprenyl-phosphate 4-deoxy-4-formamido-L-arabinose transferase: arnC (P2W74_07520).
6) Undecaprenyl phosphate alpha-L-Ara4FN => Undecaprenyl phosphate alpha-L-Ara4N. Undecaprenyl phosphate alpha-L-Ara4FN + H2O <=> Undecaprenyl phosphate alpha-L-Ara4N + Formate (R07662, EC 3.5.1.-). Catalysed by undecaprenyl phosphate-alpha-L-ara4FN deformylase: arnD (P2W74_07510).

[Further reactions]
* UDP-N-acetyl-alpha-D-glucosamine => UDP-2-acetamido-4-dehydro-2,6-dideoxyglucose. UDP-N-acetyl-alpha-D-glucosamine <=> UDP-2-acetamido-4-dehydro-2,6-dideoxyglucose + H2O (R10266, EC 4.2.1.135). Catalysed by UDP-N-acetylglucosamine 4,6-dehydratase: P2W74_17960.
* UDP-2-acetamido-4-dehydro-2,6-dideoxyglucose => UDP-2-acetamido-4-amino-2,4,6-trideoxy-alpha-D-glucose. UDP-2-acetamido-4-amino-2,4,6-trideoxy-alpha-D-glucose + 2-Oxoglutarate <=> UDP-2-acetamido-4-dehydro-2,6-dideoxyglucose + L-Glutamate (R04529, EC 2.6.1.34). Catalysed by UDP-4-amino-4,6-dideoxy-N-acetyl-beta-L-idosamine transaminase / UDP-N-acetylbacillosamine transaminase: P2W74_17955.
* UDP-2-acetamido-4-(D-alanylamino)-2,4,6-trideoxy-alpha-D-mannopyranose => 2-Acetamido-4-(D-alanylamino)-2,4,6-trideoxy-D-mannopyranose. UDP-2-acetamido-4-(D-alanylamino)-2,4,6-trideoxy-alpha-D-mannopyranose + H2O <=> 2-Acetamido-4-(D-alanylamino)-2,4,6-trideoxy-D-mannopyranose + UDP (R12559, EC 3.6.1.-). Catalysed by UDP-2,4-diacetamido-2,4,6-trideoxy-beta-L-gulopyranose hydrolase / UDP-2-acetamido-4-(D-alanylamino)-2,4,6-trideoxy-alpha-D-mannopyranose hydrolase: P2W74_17935.
* Sedoheptulose 7-phosphate <=> D-glycero-alpha-D-manno-Heptose 7-phosphate (R09769, EC 5.3.1.28). Catalysed by D-sedoheptulose 7-phosphate isomerase: lpcA.
* 1,6-Anhydro-N-acetyl-beta-muramate => N-Acetylmuramic acid 6-phosphate. ATP + 1,6-Anhydro-N-acetyl-beta-muramate + H2O <=> ADP + N-Acetylmuramic acid 6-phosphate (R12755, EC 2.7.1.170). Catalysed by anhydro-N-acetylmuramic acid kinase: anmK (P2W74_12685).
* N-Acetyl-D-glucosamine => N-Acetyl-D-glucosamine 6-phosphate. ATP + N-Acetyl-D-glucosamine <=> ADP + N-Acetyl-D-glucosamine 6-phosphate (R01201, EC 2.7.1.59). Catalysed by N-acetylglucosamine kinase: nagK (P2W74_10140).
* GDP-4-dehydro-6-deoxy-D-mannose => GDP-L-fucose. GDP-L-fucose + NADP+ <=> GDP-4-dehydro-6-deoxy-D-mannose + NADPH + H+ (R05692, EC 1.1.1.271). Catalysed by GDP-L-fucose synthase: P2W74_08410.
* UDP-glucose <=> UDP-alpha-D-galactose (R00291, EC 5.1.3.2). Catalysed by UDP-glucose 4-epimerase: galE (P2W74_15770).
* D-Glucose 1-phosphate => ADP-glucose. ATP + D-Glucose 1-phosphate <=> Diphosphate + ADP-glucose (R00948, EC 2.7.7.27). Catalysed by glucose-1-phosphate adenylyltransferase: glgC (P2W74_01325).
* alpha-D-Glucose 6-phosphate <=> D-Fructose 6-phosphate (R13199, EC 5.3.1.9). Catalysed by glucose-6-phosphate isomerase: pgi (P2W74_21620).
* D-Fructose => D-Fructose 6-phosphate. ATP + D-Fructose <=> ADP + D-Fructose 6-phosphate (R00760, EC 2.7.1.4). Catalysed by fructokinase: mak (P2W74_17570).

[Modules complete in this genome]
* CMP-KDO biosynthesis, ribulose-5P => CMP-KDO (M00063)
* UDP-Glc biosynthesis, Glc => UDP-Glc (M00549)
* UDP-Gal biosynthesis, Gal => UDP-Gal (M00554)
* UDP-ManNAcA biosynthesis, UDP-GlcNAc => UDP-ManNAcA (M01014)
* dTDP-D-Fuc4NAc biosynthesis, Glc-1P => dTDP-D-Fuc4NAc (M01025)
* GDP-Man biosynthesis, Fru-6P => GDP-Man (M01000)
